Pathway: Selenocompound metabolism - Francisella philomiragia subsp. philomiragia ATCC 25015 O#319L
KEGG pathway fpt00450
Organism: Francisella philomiragia subsp. philomiragia ATCC 25015 O#319L (Prokaryotes > Bacteria > other Gammaproteobacteria > Francisella)
The steps and any description are KEGG's general ones. This genome's genes are matched to them by orthology.
Class: Metabolism > Metabolism of other amino acids

Reactions:
  L-Selenocysteine => L-Alanine + Hydrogen selenide. L-Selenocysteine + Reduced acceptor <=> Hydrogen selenide + L-Alanine + Acceptor (R03599, EC 4.4.1.16). Catalysed by cysteine desulfurase / selenocysteine lyase: sufS (BZ13_1950).
  Selenate => Adenylyl selenate. ATP + Selenate <=> Diphosphate + Adenylyl selenate (R04929, EC 2.7.7.4). Catalysed by sulfate adenylyltransferase subunit 1: cysN (BZ13_835); sulfate adenylyltransferase subunit 2: cysD (BZ13_837).
  L-Selenomethionine => Selenomethionyl-tRNA(Met). ATP + L-Selenomethionine + tRNA(Met) <=> AMP + Diphosphate + Selenomethionyl-tRNA(Met) (R04773, EC 6.1.1.10). Catalysed by methionyl-tRNA synthetase: metG (BZ13_1679).
  Selenite => Hydrogen selenide. Hydrogen selenide + 3 NADP+ + 3 H2O <=> Selenite + 3 NADPH + 5 H+ (R03596, EC 1.8.1.9). Catalysed by thioredoxin reductase (NADPH): trxB (BZ13_1814).
  Methylselenic acid => Methaneselenol. 2 NADPH + 2 H+ + Methylselenic acid <=> 2 NADP+ + 2 H2O + Methaneselenol (R09372, EC 1.8.1.9). Catalysed by thioredoxin reductase (NADPH): trxB.
